felinine and 3-methyl-3-sulfanylbutan-1-ol biosynthesis in Akkermansia muciniphila
Subsystem of YL44 (AGStecher/OMM12-Resource), a genome-scale metabolic model of Akkermansia muciniphila. It holds 7 reactions and 2 genes.

- H2O + L-Cysteine -> H+ + Pyruvate + NH3 + H2S in the cytosol. L-Cysteine hydrogen-sulfide-lyase (deaminating; pyruvate-forming) (EC 4.4.1.13, 4.4.1.6, 4.4.1.8), encoded by QQR34081_1 or QQR34384_1. KEGG R00782; MetaNetX MNXR96994.
- H2O + L-Cystine <-> Pyruvate + NH3 + Thiocysteine in the cytosol. L-Cystine L-Cysteine-lyase (deaminating) (EC 4.4.1.13, 4.4.1.6, 4.4.1.8), encoded by QQR34081_1 or QQR34384_1. KEGG R02408; MetaNetX MNXR96943.
- H2O + Cystathionine -> Pyruvate + NH3 + Homocysteine in the cytosol. Cystathionine L-homocysteine-lyase (deaminating) (EC 4.4.1.13, 4.4.1.6, 4.4.1.8), encoded by QQR34081_1 or QQR34384_1.
- H2O + Selenocystathionine -> Pyruvate + NH3 + Selenohomocysteine in the cytosol. Selenocystathionine L-homocysteine-lyase (deaminating) (EC 4.4.1.13, 4.4.1.6, 4.4.1.8), encoded by QQR34081_1 or QQR34384_1. KEGG R04941; MetaNetX MNXR104316.
- H2O + H+ + S-Alkyl-L-cysteine -> Pyruvate + NH3 + Alkyl thiol in the cytosol. S-Alkyl-L-cysteine alkylthiol-lyase (deaminating) (EC 4.4.1.13, 4.4.1.6, 4.4.1.8), encoded by QQR34081_1 or QQR34384_1. KEGG R02953; MetaNetX MNXR107849.
- H2O + H+ + S-Aryl-L-cysteine -> Pyruvate + NH3 + RSH in the cytosol. RS-CH2-CH(NH3+)COO- thiol-lyase (deaminating) (EC 4.4.1.13, 4.4.1.6, 4.4.1.8), encoded by QQR34081_1 or QQR34384_1. KEGG R03528; MetaNetX MNXR108231.
- H2O + (2R)-2-azaniumyl-4-{[(2R)-2-azaniumyl-2-carboxylatoethyl]sulfanyl}butanoate -> Pyruvate + NH3 + Homocysteine in the cytosol. L-cystathionine L-homocysteine-lyase (deaminating; pyruvate-forming) (EC 4.4.1.13, 4.4.1.6, 4.4.1.8), encoded by QQR34081_1 or QQR34384_1.

Genes: QQR34081_1, QQR34384_1